Biotin metabolism in Homo sapiens
Subsystem of blankName (saracardoso/Metabolic_Models), a genome-scale metabolic model of Homo sapiens. It holds 14 reactions and 4 genes.

- biocytin + H2O → biotin + lysine in the nucleus. MAR07662 (EC 3.5.1.12), encoded by BTD.
- biocytin + H2O → biotin + lysine in the extracellular. MAR07663 (EC 3.5.1.12), encoded by BTD.
- biocytin + H2O → biotin + lysine in the cytosol. MAR07661 (EC 3.5.1.12), encoded by BTD.
- ATP + biotin + H+ → biotinyl-5-AMP + PPi in the cytosol. MAR07668 (EC 6.3.4.9, 6.3.4.10, 6.3.4.11, 6.3.4.15), encoded by HLCS.
- apoC-lys + biotinyl-5-AMP → AMP + apoC-lys_btn + H+ in the cytosol. MAR07670 (EC 6.3.4.9, 6.3.4.10, 6.3.4.11, 6.3.4.15), encoded by HLCS.
- apoC-lys_btn + H2O → MAM00185c + biocytin in the cytosol. MAR07671 (EC 3.4.-.-), no gene assigned.
- MAM00185c + lysine → apoC-lys + H+ + H2O in the cytosol. MAR07669, no gene assigned.
- apoC-lys_btn + ATP + HCO3- → ADP + carboxybiotin-carboxyl-carrier + H+ + Pi in the cytosol. MAR07672 (EC 6.3.4.14), encoded by ACACB or ACACA.
- acetyl-CoA + carboxybiotin-carboxyl-carrier → apoC-lys_btn + malonyl-CoA in the cytosol. MAR07673 (EC 6.4.1.2), encoded by ACACB or ACACA.
- lysine + MAM00185m → H+ + H2O + apoC-lys in the mitochondria. Apocarboxylase Formation, Mitochondrial, no gene assigned.
- apoC-lys + biotinyl-5-AMP → AMP + H+ + apoC-lys_btn in the mitochondria. Holocarboxylase Synthestase (Biotin Protein Ligase), Mitochondrial (EC 3.5.1.12), encoded by HLCS.
- H2O + apoC-lys_btn → MAM00185m + biocytin in the mitochondria. Proteolysis of ApoC-Lys-Biotin, Mitochondrial, no gene assigned.
- H2O + biocytin → lysine + biotin in the mitochondria. Biotinidase (Biotin), Mitochondrial (EC 3.5.1.12), encoded by BTD. PMID 12459313, 15059618.
- ATP + H+ + biotin → PPi + biotinyl-5-AMP in the mitochondria. Biotin-[Acetyl Coenzyme A-Carboxylase] Ligase, Mitochondrial (EC 6.3.4.15), encoded by HLCS. PMID 12459313, 7842009.